Reactions with no subsystem in Saccharomyces cerevisiae S288C (part 14 of 128)
Subsystem of modelSCE_Glucoseoxidase (edkerk/pcSecYeastSpecies), a genome-scale metabolic model of Saccharomyces cerevisiae S288C. It holds 21269 reactions and 874 genes.

- ceramide-3 (C26) + YDR437W_GPI_G4 → diglyceride (1-26:0, 2-16:0) + YDR437W_GPI_G5 in the endoplasmic reticulum. YDR437W_GPI_the lipid moiety is further changed to ceramide consisting of PHS with a hydroxy-C26 fatty acid_Cwh43p_Gpi7p_Mcd4p_complex, no gene assigned.
- H2O + YDR437W_GPI_G5 → O-phosphoethanolamine + YDR437W_GPI_G6 in the endoplasmic reticulum. YDR437W_GPI_removes a PEtN on the second mannose_Ted1p, no gene assigned.
- ceramide-3 (C26) + YGL142C_GPI_G4 → diglyceride (1-26:0, 2-16:0) + YGL142C_GPI_G5 in the endoplasmic reticulum. YGL142C_GPI_the lipid moiety is further changed to ceramide consisting of PHS with a hydroxy-C26 fatty acid_Cwh43p_Gpi7p_Mcd4p_complex, no gene assigned.
- H2O + YGL142C_GPI_G5 → O-phosphoethanolamine + YGL142C_GPI_G6 in the endoplasmic reticulum. YGL142C_GPI_removes a PEtN on the second mannose_Ted1p, no gene assigned.
- ceramide-3 (C26) + YGR216C_GPI_G4 → diglyceride (1-26:0, 2-16:0) + YGR216C_GPI_G5 in the endoplasmic reticulum. YGR216C_GPI_the lipid moiety is further changed to ceramide consisting of PHS with a hydroxy-C26 fatty acid_Cwh43p_Gpi7p_Mcd4p_complex, no gene assigned.
- H2O + YGR216C_GPI_G5 → O-phosphoethanolamine + YGR216C_GPI_G6 in the endoplasmic reticulum. YGR216C_GPI_removes a PEtN on the second mannose_Ted1p, no gene assigned.
- ceramide-3 (C26) + YJL062W_GPI_G4 → diglyceride (1-26:0, 2-16:0) + YJL062W_GPI_G5 in the endoplasmic reticulum. YJL062W_GPI_the lipid moiety is further changed to ceramide consisting of PHS with a hydroxy-C26 fatty acid_Cwh43p_Gpi7p_Mcd4p_complex, no gene assigned.
- H2O + YJL062W_GPI_G5 → O-phosphoethanolamine + YJL062W_GPI_G6 in the endoplasmic reticulum. YJL062W_GPI_removes a PEtN on the second mannose_Ted1p, no gene assigned.
- ceramide-3 (C26) + YJL091C_GPI_G4 → diglyceride (1-26:0, 2-16:0) + YJL091C_GPI_G5 in the endoplasmic reticulum. YJL091C_GPI_the lipid moiety is further changed to ceramide consisting of PHS with a hydroxy-C26 fatty acid_Cwh43p_Gpi7p_Mcd4p_complex, no gene assigned.
- H2O + YJL091C_GPI_G5 → O-phosphoethanolamine + YJL091C_GPI_G6 in the endoplasmic reticulum. YJL091C_GPI_removes a PEtN on the second mannose_Ted1p, no gene assigned.
- ceramide-3 (C26) + YJR013W_GPI_G4 → diglyceride (1-26:0, 2-16:0) + YJR013W_GPI_G5 in the endoplasmic reticulum. YJR013W_GPI_the lipid moiety is further changed to ceramide consisting of PHS with a hydroxy-C26 fatty acid_Cwh43p_Gpi7p_Mcd4p_complex, no gene assigned.
- H2O + YJR013W_GPI_G5 → O-phosphoethanolamine + YJR013W_GPI_G6 in the endoplasmic reticulum. YJR013W_GPI_removes a PEtN on the second mannose_Ted1p, no gene assigned.
- ceramide-3 (C26) + YKL165C_GPI_G4 → diglyceride (1-26:0, 2-16:0) + YKL165C_GPI_G5 in the endoplasmic reticulum. YKL165C_GPI_the lipid moiety is further changed to ceramide consisting of PHS with a hydroxy-C26 fatty acid_Cwh43p_Gpi7p_Mcd4p_complex, no gene assigned.
- H2O + YKL165C_GPI_G5 → O-phosphoethanolamine + YKL165C_GPI_G6 in the endoplasmic reticulum. YKL165C_GPI_removes a PEtN on the second mannose_Ted1p, no gene assigned.
- ceramide-3 (C26) + YLL031C_GPI_G4 → diglyceride (1-26:0, 2-16:0) + YLL031C_GPI_G5 in the endoplasmic reticulum. YLL031C_GPI_the lipid moiety is further changed to ceramide consisting of PHS with a hydroxy-C26 fatty acid_Cwh43p_Gpi7p_Mcd4p_complex, no gene assigned.
- H2O + YLL031C_GPI_G5 → O-phosphoethanolamine + YLL031C_GPI_G6 in the endoplasmic reticulum. YLL031C_GPI_removes a PEtN on the second mannose_Ted1p, no gene assigned.
- ceramide-3 (C26) + YMR006C_GPI_G4 → diglyceride (1-26:0, 2-16:0) + YMR006C_GPI_G5 in the endoplasmic reticulum. YMR006C_GPI_the lipid moiety is further changed to ceramide consisting of PHS with a hydroxy-C26 fatty acid_Cwh43p_Gpi7p_Mcd4p_complex, no gene assigned.
- H2O + YMR006C_GPI_G5 → O-phosphoethanolamine + YMR006C_GPI_G6 in the endoplasmic reticulum. YMR006C_GPI_removes a PEtN on the second mannose_Ted1p, no gene assigned.
- ceramide-3 (C26) + YMR008C_GPI_G4 → diglyceride (1-26:0, 2-16:0) + YMR008C_GPI_G5 in the endoplasmic reticulum. YMR008C_GPI_the lipid moiety is further changed to ceramide consisting of PHS with a hydroxy-C26 fatty acid_Cwh43p_Gpi7p_Mcd4p_complex, no gene assigned.
- H2O + YMR008C_GPI_G5 → O-phosphoethanolamine + YMR008C_GPI_G6 in the endoplasmic reticulum. YMR008C_GPI_removes a PEtN on the second mannose_Ted1p, no gene assigned.
- ceramide-3 (C26) + YNL038W_GPI_G4 → diglyceride (1-26:0, 2-16:0) + YNL038W_GPI_G5 in the endoplasmic reticulum. YNL038W_GPI_the lipid moiety is further changed to ceramide consisting of PHS with a hydroxy-C26 fatty acid_Cwh43p_Gpi7p_Mcd4p_complex, no gene assigned.
- H2O + YNL038W_GPI_G5 → O-phosphoethanolamine + YNL038W_GPI_G6 in the endoplasmic reticulum. YNL038W_GPI_removes a PEtN on the second mannose_Ted1p, no gene assigned.
- ceramide-3 (C26) + YOL011W_GPI_G4 → diglyceride (1-26:0, 2-16:0) + YOL011W_GPI_G5 in the endoplasmic reticulum. YOL011W_GPI_the lipid moiety is further changed to ceramide consisting of PHS with a hydroxy-C26 fatty acid_Cwh43p_Gpi7p_Mcd4p_complex, no gene assigned.
- H2O + YOL011W_GPI_G5 → O-phosphoethanolamine + YOL011W_GPI_G6 in the endoplasmic reticulum. YOL011W_GPI_removes a PEtN on the second mannose_Ted1p, no gene assigned.
- ceramide-3 (C26) + YOR149C_GPI_G4 → diglyceride (1-26:0, 2-16:0) + YOR149C_GPI_G5 in the endoplasmic reticulum. YOR149C_GPI_the lipid moiety is further changed to ceramide consisting of PHS with a hydroxy-C26 fatty acid_Cwh43p_Gpi7p_Mcd4p_complex, no gene assigned.
- H2O + YOR149C_GPI_G5 → O-phosphoethanolamine + YOR149C_GPI_G6 in the endoplasmic reticulum. YOR149C_GPI_removes a PEtN on the second mannose_Ted1p, no gene assigned.
- ceramide-3 (C26) + YPL076W_GPI_G4 → diglyceride (1-26:0, 2-16:0) + YPL076W_GPI_G5 in the endoplasmic reticulum. YPL076W_GPI_the lipid moiety is further changed to ceramide consisting of PHS with a hydroxy-C26 fatty acid_Cwh43p_Gpi7p_Mcd4p_complex, no gene assigned.
- H2O + YPL076W_GPI_G5 → O-phosphoethanolamine + YPL076W_GPI_G6 in the endoplasmic reticulum. YPL076W_GPI_removes a PEtN on the second mannose_Ted1p, no gene assigned.
- ceramide-3 (C26) + YPL175W_GPI_G4 → diglyceride (1-26:0, 2-16:0) + YPL175W_GPI_G5 in the endoplasmic reticulum. YPL175W_GPI_the lipid moiety is further changed to ceramide consisting of PHS with a hydroxy-C26 fatty acid_Cwh43p_Gpi7p_Mcd4p_complex, no gene assigned.
- H2O + YPL175W_GPI_G5 → O-phosphoethanolamine + YPL175W_GPI_G6 in the endoplasmic reticulum. YPL175W_GPI_removes a PEtN on the second mannose_Ted1p, no gene assigned.
- ceramide-3 (C26) + YCR017C_GPI_G4 → diglyceride (1-26:0, 2-16:0) + YCR017C_GPI_G5 in the endoplasmic reticulum. YCR017C_GPI_the lipid moiety is further changed to ceramide consisting of PHS with a hydroxy-C26 fatty acid_Cwh43p_Gpi7p_Mcd4p_complex, no gene assigned.
- H2O + YCR017C_GPI_G5 → O-phosphoethanolamine + YCR017C_GPI_G6 in the endoplasmic reticulum. YCR017C_GPI_removes a PEtN on the second mannose_Ted1p, no gene assigned.
- ceramide-3 (C26) + YDR331W_DSB_GPI_G4 → diglyceride (1-26:0, 2-16:0) + YDR331W_DSB_GPI_G5 in the endoplasmic reticulum. YDR331W_DSB_GPI_the lipid moiety is further changed to ceramide consisting of PHS with a hydroxy-C26 fatty acid_Cwh43p_Gpi7p_Mcd4p_complex, no gene assigned.
- H2O + YDR331W_DSB_GPI_G5 → O-phosphoethanolamine + YDR331W_DSB_GPI_G6 in the endoplasmic reticulum. YDR331W_DSB_GPI_removes a PEtN on the second mannose_Ted1p, no gene assigned.
- ceramide-3 (C26) + YDR434W_GPI_G4 → diglyceride (1-26:0, 2-16:0) + YDR434W_GPI_G5 in the endoplasmic reticulum. YDR434W_GPI_the lipid moiety is further changed to ceramide consisting of PHS with a hydroxy-C26 fatty acid_Cwh43p_Gpi7p_Mcd4p_complex, no gene assigned.
- H2O + YDR434W_GPI_G5 → O-phosphoethanolamine + YDR434W_GPI_G6 in the endoplasmic reticulum. YDR434W_GPI_removes a PEtN on the second mannose_Ted1p, no gene assigned.
- ceramide-3 (C26) + YFL025C_GPI_G4 → diglyceride (1-26:0, 2-16:0) + YFL025C_GPI_G5 in the endoplasmic reticulum. YFL025C_GPI_the lipid moiety is further changed to ceramide consisting of PHS with a hydroxy-C26 fatty acid_Cwh43p_Gpi7p_Mcd4p_complex, no gene assigned.
- H2O + YFL025C_GPI_G5 → O-phosphoethanolamine + YFL025C_GPI_G6 in the endoplasmic reticulum. YFL025C_GPI_removes a PEtN on the second mannose_Ted1p, no gene assigned.
- ceramide-3 (C26) + YHR188C_DSB_GPI_G4 → diglyceride (1-26:0, 2-16:0) + YHR188C_DSB_GPI_G5 in the endoplasmic reticulum. YHR188C_DSB_GPI_the lipid moiety is further changed to ceramide consisting of PHS with a hydroxy-C26 fatty acid_Cwh43p_Gpi7p_Mcd4p_complex, no gene assigned.
- H2O + YHR188C_DSB_GPI_G5 → O-phosphoethanolamine + YHR188C_DSB_GPI_G6 in the endoplasmic reticulum. YHR188C_DSB_GPI_removes a PEtN on the second mannose_Ted1p, no gene assigned.
- ceramide-3 (C26) + YLR088W_GPI_G4 → diglyceride (1-26:0, 2-16:0) + YLR088W_GPI_G5 in the endoplasmic reticulum. YLR088W_GPI_the lipid moiety is further changed to ceramide consisting of PHS with a hydroxy-C26 fatty acid_Cwh43p_Gpi7p_Mcd4p_complex, no gene assigned.
- H2O + YLR088W_GPI_G5 → O-phosphoethanolamine + YLR088W_GPI_G6 in the endoplasmic reticulum. YLR088W_GPI_removes a PEtN on the second mannose_Ted1p, no gene assigned.
- ceramide-3 (C26) + YLR459W_GPI_G4 → diglyceride (1-26:0, 2-16:0) + YLR459W_GPI_G5 in the endoplasmic reticulum. YLR459W_GPI_the lipid moiety is further changed to ceramide consisting of PHS with a hydroxy-C26 fatty acid_Cwh43p_Gpi7p_Mcd4p_complex, no gene assigned.
- H2O + YLR459W_GPI_G5 → O-phosphoethanolamine + YLR459W_GPI_G6 in the endoplasmic reticulum. YLR459W_GPI_removes a PEtN on the second mannose_Ted1p, no gene assigned.
- 0.0197254 ceramide-3 (C26) + dummyER_DSB_GPI_G4 → 0.0197254 diglyceride (1-26:0, 2-16:0) + dummyER_DSB_GPI_G5 in the endoplasmic reticulum. dummyER_DSB_GPI_the lipid moiety is further changed to ceramide consisting of PHS with a hydroxy-C26 fatty acid_Cwh43p_Gpi7p_Mcd4p_complex, no gene assigned.
- 0.0197254 H2O + dummyER_DSB_GPI_G5 → 0.0197254 O-phosphoethanolamine + dummyER_DSB_GPI_G6 in the endoplasmic reticulum. dummyER_DSB_GPI_removes a PEtN on the second mannose_Ted1p, no gene assigned.
- H2O + mannosylinositol phosphorylceramide A (C26) → ceramide-1 (C26) + mannose-1D-myo-inositol 1-phosphate in the endoplasmic reticulum. IPS phospholipase C, encoded by ISC1.
- H2O + mannosylinositol phosphorylceramide B' (C24) → ceramide-2' (C24) + mannose-1D-myo-inositol 1-phosphate in the endoplasmic reticulum. IPS phospholipase C, encoded by ISC1.
- H2O + mannosylinositol phosphorylceramide B' (C26) → ceramide-2' (C26) + mannose-1D-myo-inositol 1-phosphate in the endoplasmic reticulum. IPS phospholipase C, encoded by ISC1.
- H2O + mannosylinositol phosphorylceramide B (C24) → ceramide-2 (C24) + mannose-1D-myo-inositol 1-phosphate in the endoplasmic reticulum. IPS phospholipase C, encoded by ISC1.
- H2O + mannosylinositol phosphorylceramide B (C26) → ceramide-2 (C26) + mannose-1D-myo-inositol 1-phosphate in the endoplasmic reticulum. IPS phospholipase C, encoded by ISC1.
- H2O + mannosylinositol phosphorylceramide C (C24) → ceramide-3 (C24) + mannose-1D-myo-inositol 1-phosphate in the endoplasmic reticulum. IPS phospholipase C, encoded by ISC1.
- H2O + mannosylinositol phosphorylceramide C (C26) → ceramide-3 (C26) + mannose-1D-myo-inositol 1-phosphate in the endoplasmic reticulum. IPS phospholipase C, encoded by ISC1.
- H2O + mannosylinositol phosphorylceramide D (C24) → ceramide-4 (C24) + mannose-1D-myo-inositol 1-phosphate in the endoplasmic reticulum. IPS phospholipase C, encoded by ISC1.
- H2O + mannosylinositol phosphorylceramide D (C26) → ceramide-4 (C26) + mannose-1D-myo-inositol 1-phosphate in the endoplasmic reticulum. IPS phospholipase C, encoded by ISC1.
- H2O + inositol phosphomannosylinositol phosphoceramide A (C24) → ceramide-1 (C24) + mannose-(1D-myo-inositol 1-phosphate)2 in the endoplasmic reticulum. IPS phospholipase C, encoded by ISC1.
- H2O + inositol phosphomannosylinositol phosphoceramide A (C26) → ceramide-1 (C26) + mannose-(1D-myo-inositol 1-phosphate)2 in the endoplasmic reticulum. IPS phospholipase C, encoded by ISC1.
- H2O + inositol phosphomannosylinositol phosphoceramide B' (C24) → ceramide-2' (C24) + mannose-(1D-myo-inositol 1-phosphate)2 in the endoplasmic reticulum. IPS phospholipase C, encoded by ISC1.
- H2O + inositol phosphomannosylinositol phosphoceramide B' (C26) → ceramide-2' (C26) + mannose-(1D-myo-inositol 1-phosphate)2 in the endoplasmic reticulum. IPS phospholipase C, encoded by ISC1.
- H2O + inositol phosphomannosylinositol phosphoceramide B (C24) → ceramide-2 (C24) + mannose-(1D-myo-inositol 1-phosphate)2 in the endoplasmic reticulum. IPS phospholipase C, encoded by ISC1.
- H2O + inositol phosphomannosylinositol phosphoceramide B (C26) → ceramide-2 (C26) + mannose-(1D-myo-inositol 1-phosphate)2 in the endoplasmic reticulum. IPS phospholipase C, encoded by ISC1.
- H2O + inositol phosphomannosylinositol phosphoceramide C (C24) → ceramide-3 (C24) + mannose-(1D-myo-inositol 1-phosphate)2 in the endoplasmic reticulum. IPS phospholipase C, encoded by ISC1.
- H2O + inositol phosphomannosylinositol phosphoceramide C (C26) → ceramide-3 (C26) + mannose-(1D-myo-inositol 1-phosphate)2 in the endoplasmic reticulum. IPS phospholipase C, encoded by ISC1.
- H2O + inositol phosphomannosylinositol phosphoceramide D (C24) → ceramide-4 (C24) + mannose-(1D-myo-inositol 1-phosphate)2 in the endoplasmic reticulum. IPS phospholipase C, encoded by ISC1.
- H2O + inositol phosphomannosylinositol phosphoceramide D (C26) → ceramide-4 (C26) + mannose-(1D-myo-inositol 1-phosphate)2 in the endoplasmic reticulum. IPS phospholipase C, encoded by ISC1.
- H2O + inositol-P-ceramide A (C24) → 1D-myo-inositol 3-phosphate + ceramide-1 (C24) in the mitochondrion. IPS phospholipase C, encoded by ISC1.
- H2O + inositol-P-ceramide A (C26) → 1D-myo-inositol 3-phosphate + ceramide-1 (C26) in the mitochondrion. IPS phospholipase C, encoded by ISC1.
- H2O + inositol-P-ceramide B' (C24) → 1D-myo-inositol 3-phosphate + ceramide-2' (C24) in the mitochondrion. IPS phospholipase C, encoded by ISC1.
- H2O + inositol-P-ceramide B' (C26) → 1D-myo-inositol 3-phosphate + ceramide-2' (C26) in the mitochondrion. IPS phospholipase C, encoded by ISC1.
- H2O + inositol-P-ceramide B (C24) → 1D-myo-inositol 3-phosphate + ceramide-2 (C24) in the mitochondrion. IPS phospholipase C, encoded by ISC1.
- H2O + inositol-P-ceramide B (C26) → 1D-myo-inositol 3-phosphate + ceramide-2 (C26) in the mitochondrion. IPS phospholipase C, encoded by ISC1.
- H2O + inositol-P-ceramide C (C24) → 1D-myo-inositol 3-phosphate + ceramide-3 (C24) in the mitochondrion. IPS phospholipase C, encoded by ISC1.
- H2O + inositol-P-ceramide C (C26) → 1D-myo-inositol 3-phosphate + ceramide-3 (C26) in the mitochondrion. IPS phospholipase C, encoded by ISC1.
- H2O + inositol-P-ceramide D (C24) → 1D-myo-inositol 3-phosphate + ceramide-4 (C24) in the mitochondrion. IPS phospholipase C, encoded by ISC1.
- H2O + inositol-P-ceramide D (C26) → 1D-myo-inositol 3-phosphate + ceramide-4 (C26) in the mitochondrion. IPS phospholipase C, encoded by ISC1.
- H2O + mannosylinositol phosphorylceramide A (C24) → ceramide-1 (C24) + mannose-1D-myo-inositol 1-phosphate in the mitochondrion. IPS phospholipase C, encoded by ISC1.
- H2O + mannosylinositol phosphorylceramide A (C26) → ceramide-1 (C26) + mannose-1D-myo-inositol 1-phosphate in the mitochondrion. IPS phospholipase C, encoded by ISC1.
- H2O + mannosylinositol phosphorylceramide B' (C24) → ceramide-2' (C24) + mannose-1D-myo-inositol 1-phosphate in the mitochondrion. IPS phospholipase C, encoded by ISC1.
- H2O + mannosylinositol phosphorylceramide B' (C26) → ceramide-2' (C26) + mannose-1D-myo-inositol 1-phosphate in the mitochondrion. IPS phospholipase C, encoded by ISC1.
- H2O + mannosylinositol phosphorylceramide B (C24) → ceramide-2 (C24) + mannose-1D-myo-inositol 1-phosphate in the mitochondrion. IPS phospholipase C, encoded by ISC1.
- H2O + mannosylinositol phosphorylceramide B (C26) → ceramide-2 (C26) + mannose-1D-myo-inositol 1-phosphate in the mitochondrion. IPS phospholipase C, encoded by ISC1.
- H2O + mannosylinositol phosphorylceramide C (C24) → ceramide-3 (C24) + mannose-1D-myo-inositol 1-phosphate in the mitochondrion. IPS phospholipase C, encoded by ISC1.
- H2O + mannosylinositol phosphorylceramide C (C26) → ceramide-3 (C26) + mannose-1D-myo-inositol 1-phosphate in the mitochondrion. IPS phospholipase C, encoded by ISC1.
- H2O + mannosylinositol phosphorylceramide D (C24) → ceramide-4 (C24) + mannose-1D-myo-inositol 1-phosphate in the mitochondrion. IPS phospholipase C, encoded by ISC1.
- H2O + mannosylinositol phosphorylceramide D (C26) → ceramide-4 (C26) + mannose-1D-myo-inositol 1-phosphate in the mitochondrion. IPS phospholipase C, encoded by ISC1.
- H2O + inositol phosphomannosylinositol phosphoceramide A (C24) → ceramide-1 (C24) + mannose-(1D-myo-inositol 1-phosphate)2 in the mitochondrion. IPS phospholipase C, encoded by ISC1.
- H2O + inositol phosphomannosylinositol phosphoceramide A (C26) → ceramide-1 (C26) + mannose-(1D-myo-inositol 1-phosphate)2 in the mitochondrion. IPS phospholipase C, encoded by ISC1.
- H2O + inositol phosphomannosylinositol phosphoceramide B' (C24) → ceramide-2' (C24) + mannose-(1D-myo-inositol 1-phosphate)2 in the mitochondrion. IPS phospholipase C, encoded by ISC1.
- H2O + inositol phosphomannosylinositol phosphoceramide B' (C26) → ceramide-2' (C26) + mannose-(1D-myo-inositol 1-phosphate)2 in the mitochondrion. IPS phospholipase C, encoded by ISC1.
- H2O + inositol phosphomannosylinositol phosphoceramide B (C24) → ceramide-2 (C24) + mannose-(1D-myo-inositol 1-phosphate)2 in the mitochondrion. IPS phospholipase C, encoded by ISC1.
- H2O + inositol phosphomannosylinositol phosphoceramide B (C26) → ceramide-2 (C26) + mannose-(1D-myo-inositol 1-phosphate)2 in the mitochondrion. IPS phospholipase C, encoded by ISC1.
- H2O + inositol phosphomannosylinositol phosphoceramide C (C24) → ceramide-3 (C24) + mannose-(1D-myo-inositol 1-phosphate)2 in the mitochondrion. IPS phospholipase C, encoded by ISC1.
- H2O + inositol phosphomannosylinositol phosphoceramide C (C26) → ceramide-3 (C26) + mannose-(1D-myo-inositol 1-phosphate)2 in the mitochondrion. IPS phospholipase C, encoded by ISC1.
- H2O + inositol phosphomannosylinositol phosphoceramide D (C24) → ceramide-4 (C24) + mannose-(1D-myo-inositol 1-phosphate)2 in the mitochondrion. IPS phospholipase C, encoded by ISC1.
- H2O + inositol phosphomannosylinositol phosphoceramide D (C26) → ceramide-4 (C26) + mannose-(1D-myo-inositol 1-phosphate)2 in the mitochondrion. IPS phospholipase C, encoded by ISC1.
- H2O + inositol-P-ceramide A (C24) → ceramide-1 (C24) + 1D-myo-inositol 1-phosphate in the endoplasmic reticulum. IPS phospholipase C, encoded by ISC1.
- H2O + inositol-P-ceramide A (C26) → ceramide-1 (C26) + 1D-myo-inositol 1-phosphate in the endoplasmic reticulum. IPS phospholipase C, encoded by ISC1.
- H2O + inositol-P-ceramide B' (C24) → ceramide-2' (C24) + 1D-myo-inositol 1-phosphate in the endoplasmic reticulum. IPS phospholipase C, encoded by ISC1.
- H2O + inositol-P-ceramide B' (C26) → ceramide-2' (C26) + 1D-myo-inositol 1-phosphate in the endoplasmic reticulum. IPS phospholipase C, encoded by ISC1.
- H2O + inositol-P-ceramide B (C24) → ceramide-2 (C24) + 1D-myo-inositol 1-phosphate in the endoplasmic reticulum. IPS phospholipase C, encoded by ISC1.
- H2O + inositol-P-ceramide B (C26) → ceramide-2 (C26) + 1D-myo-inositol 1-phosphate in the endoplasmic reticulum. IPS phospholipase C, encoded by ISC1.
- H2O + inositol-P-ceramide C (C24) → ceramide-3 (C24) + 1D-myo-inositol 1-phosphate in the endoplasmic reticulum. IPS phospholipase C, encoded by ISC1.
- H2O + inositol-P-ceramide C (C26) → ceramide-3 (C26) + 1D-myo-inositol 1-phosphate in the endoplasmic reticulum. IPS phospholipase C, encoded by ISC1.
- H2O + inositol-P-ceramide D (C24) → ceramide-4 (C24) + 1D-myo-inositol 1-phosphate in the endoplasmic reticulum. IPS phospholipase C, encoded by ISC1.
- H2O + inositol-P-ceramide D (C26) → ceramide-4 (C26) + 1D-myo-inositol 1-phosphate in the endoplasmic reticulum. IPS phospholipase C, encoded by ISC1.
- H2O + L-asparagine → ammonium + L-aspartate in the extracellular. L-asparaginase, encoded by ASP3-1.
- H2O + L-asparagine → ammonium + L-aspartate in the extracellular. L-asparaginase, encoded by ASP3-2.
- H2O + L-asparagine → ammonium + L-aspartate in the extracellular. L-asparaginase, encoded by ASP3-3.
- H2O + L-asparagine → ammonium + L-aspartate in the extracellular. L-asparaginase, encoded by ASP3-4.
- 2 H+ + NADPH + 1-pyrroline-3-hydroxy-5-carboxylic acid → NADP(+) + L-proline in the cytoplasm. L-hydroxyproline reductase (NADP), encoded by PRO3.
- NAD + L-glucitol → H+ + NADH + L-sorbose in the cytoplasm. L-sorbitol dehydrogenase (L-sorbose-producing), encoded by SOR1.
- H+ + NADH + L-sorbose → NAD + L-iditol in the cytoplasm. D-Iditol:NAD+ 2-oxidoreductase, encoded by SOR2.
- NAD + L-iditol → H+ + NADH + L-sorbose in the cytoplasm. D-Iditol:NAD+ 2-oxidoreductase, encoded by SOR2.
- L-threonine → 2-oxobutanoate + ammonium in the mitochondrion. L-threonine deaminase, encoded by ILV1.
- (S)-2,3-epoxysqualene → lanosterol in the cytoplasm. lanosterol synthase, encoded by ERG7.
- 2 H+ + 3 NADPH + 3 oxygen + lanosterol → formate + 4 H2O + 3 NADP(+) + 4,4-dimethyl-5alpha-cholesta-8,14,24-trien-3beta-ol in the cytoplasm. cytochrome P450 lanosterol 14-alpha-demethylase (NADP), encoded by ERG11 and NCP1.
- H+ + NADPH + 4,4-dimethyl-5alpha-cholesta-8,14,24-trien-3beta-ol → NADP(+) + 14-demethyllanosterol in the cytoplasm. C-14 sterol reductase, encoded by ERG24.
- 3 H+ + 3 NADPH + 3 oxygen + 14-demethyllanosterol → 4 H2O + 3 NADP(+) + 4beta-methylzymosterol-4alpha-carboxylic acid in the cytoplasm. C-4 sterol methyl oxidase (4,4-dimethylzymosterol), encoded by ERG25.
- NAD + 4beta-methylzymosterol-4alpha-carboxylic acid → H+ + NADH + CO2 + 3-dehydro-4-methylzymosterol in the cytoplasm. C-3 sterol dehydrogenase (4-methylzymosterol), encoded by ERG26.
- H+ + NADPH + 3-dehydro-4-methylzymosterol → NADP(+) + 4alpha-methylzymosterol in the cytoplasm. C-3 sterol keto reductase (4-methylzymosterol), encoded by ERG27.
- H+ + NADPH + oxygen + 4alpha-methylzymosterol → H2O + NADP(+) + zymosterol intermediate 1a in the cytoplasm. C-4 methyl sterol oxidase, encoded by ERG25.
- H+ + NADPH + oxygen + zymosterol intermediate 1a → 2 H2O + NADP(+) + zymosterol intermediate 1b in the cytoplasm. C-4 methyl sterol oxidase, encoded by ERG25.
- H+ + NADPH + oxygen + zymosterol intermediate 1b → H2O + NADP(+) + zymosterol intermediate 1c in the cytoplasm. C-4 methyl sterol oxidase, encoded by ERG25.
- ATP + L-lysine + tRNA(Lys) → AMP + diphosphate + Lys-tRNA(Lys) in the mitochondrion. lysyl-tRNA synthetase, encoded by MSK1.
- GDP-alpha-D-mannose + inositol-P-ceramide A (C24) → GDP + mannosylinositol phosphorylceramide A (C24) in the Golgi. MIPC synthase, encoded by CSG2 and CSH1.
- GDP-alpha-D-mannose + inositol-P-ceramide A (C24) → GDP + mannosylinositol phosphorylceramide A (C24) in the Golgi. MIPC synthase, encoded by CSG2 and SUR1.
- GDP-alpha-D-mannose + inositol-P-ceramide A (C26) → GDP + mannosylinositol phosphorylceramide A (C26) in the Golgi. MIPC synthase, encoded by CSG2 and CSH1.
- GDP-alpha-D-mannose + inositol-P-ceramide A (C26) → GDP + mannosylinositol phosphorylceramide A (C26) in the Golgi. MIPC synthase, encoded by CSG2 and SUR1.
- GDP-alpha-D-mannose + inositol-P-ceramide B' (C24) → GDP + mannosylinositol phosphorylceramide B' (C24) in the Golgi. MIPC synthase, encoded by CSG2 and CSH1.
- GDP-alpha-D-mannose + inositol-P-ceramide B' (C24) → GDP + mannosylinositol phosphorylceramide B' (C24) in the Golgi. MIPC synthase, encoded by CSG2 and SUR1.
- GDP-alpha-D-mannose + inositol-P-ceramide B' (C26) → GDP + mannosylinositol phosphorylceramide B' (C26) in the Golgi. MIPC synthase, encoded by CSG2 and CSH1.
- GDP-alpha-D-mannose + inositol-P-ceramide B' (C26) → GDP + mannosylinositol phosphorylceramide B' (C26) in the Golgi. MIPC synthase, encoded by CSG2 and SUR1.
- GDP-alpha-D-mannose + inositol-P-ceramide B (C24) → GDP + mannosylinositol phosphorylceramide B (C24) in the Golgi. MIPC synthase, encoded by CSG2 and CSH1.
- GDP-alpha-D-mannose + inositol-P-ceramide B (C24) → GDP + mannosylinositol phosphorylceramide B (C24) in the Golgi. MIPC synthase, encoded by CSG2 and SUR1.
- GDP-alpha-D-mannose + inositol-P-ceramide B (C26) → GDP + mannosylinositol phosphorylceramide B (C26) in the Golgi. MIPC synthase, encoded by CSG2 and CSH1.
- GDP-alpha-D-mannose + inositol-P-ceramide B (C26) → GDP + mannosylinositol phosphorylceramide B (C26) in the Golgi. MIPC synthase, encoded by CSG2 and SUR1.
- GDP-alpha-D-mannose + inositol-P-ceramide C (C24) → GDP + mannosylinositol phosphorylceramide C (C24) in the Golgi. MIPC synthase, encoded by CSG2 and CSH1.
- GDP-alpha-D-mannose + inositol-P-ceramide C (C24) → GDP + mannosylinositol phosphorylceramide C (C24) in the Golgi. MIPC synthase, encoded by CSG2 and SUR1.
- GDP-alpha-D-mannose + inositol-P-ceramide C (C26) → GDP + mannosylinositol phosphorylceramide C (C26) in the Golgi. MIPC synthase, encoded by CSG2 and CSH1.
- GDP-alpha-D-mannose + inositol-P-ceramide C (C26) → GDP + mannosylinositol phosphorylceramide C (C26) in the Golgi. MIPC synthase, encoded by CSG2 and SUR1.
- GDP-alpha-D-mannose + inositol-P-ceramide D (C24) → GDP + mannosylinositol phosphorylceramide D (C24) in the Golgi. MIPC synthase, encoded by CSG2 and CSH1.
- GDP-alpha-D-mannose + inositol-P-ceramide D (C24) → GDP + mannosylinositol phosphorylceramide D (C24) in the Golgi. MIPC synthase, encoded by CSG2 and SUR1.
- GDP-alpha-D-mannose + inositol-P-ceramide D (C26) → GDP + mannosylinositol phosphorylceramide D (C26) in the Golgi. MIPC synthase, encoded by CSG2 and CSH1.
- GDP-alpha-D-mannose + inositol-P-ceramide D (C26) → GDP + mannosylinositol phosphorylceramide D (C26) in the Golgi. MIPC synthase, encoded by CSG2 and SUR1.
- NAD + H2O → 2 H+ + AMP + NMN in the peroxisome. NAD diphosphatase, encoded by NPY1.
- NAD + ATP → H+ + NADP(+) + ADP in the cytoplasm. NAD kinase, encoded by YEF1.
- NAD + ATP → H+ + NADP(+) + ADP in the cytoplasm. NAD kinase, encoded by UTR1.
- NAD + ATP → H+ + NADP(+) + ADP in the mitochondrion. NAD kinase, encoded by YEF1.
- NAD + ATP → H+ + NADP(+) + ADP in the mitochondrion. NAD kinase, encoded by UTR1.
- NAD + ATP → H+ + NADP(+) + ADP in the mitochondrion. NAD kinase, encoded by POS5.
- H2O + NAD → H+ + ADP-ribose + nicotinamide in the nucleus. NAD nucleosidase nuclear, encoded by SIR2.
- H2O + NAD → H+ + ADP-ribose + nicotinamide in the nucleus. NAD nucleosidase nuclear, encoded by HST4.
- H2O + NAD → H+ + ADP-ribose + nicotinamide in the nucleus. NAD nucleosidase nuclear, encoded by HST1.
- H2O + NAD → H+ + ADP-ribose + nicotinamide in the nucleus. NAD nucleosidase nuclear, encoded by HST3.
- H2O + NAD → H+ + ADP-ribose + nicotinamide in the nucleus. NAD nucleosidase nuclear, encoded by HST2.
- NADH + ATP → H+ + NADPH + ADP in the cytoplasm. NADH kinase, encoded by YEF1.
- NADH + ATP → H+ + NADPH + ADP in the cytoplasm. NADH kinase, encoded by UTR1.
- NADH + ATP → H+ + NADPH + ADP in the mitochondrion. NADH kinase mitochondrial, encoded by YEF1.
- NADH + ATP → H+ + NADPH + ADP in the mitochondrion. NADH kinase mitochondrial, encoded by UTR1.
- NADH + ATP → H+ + NADPH + ADP in the mitochondrion. NADH kinase mitochondrial, encoded by POS5.
- H+ + NADH + ubiquinone-6 → NAD + ubiquinol-6 in the mitochondrion. NADH:ubiquinone oxidoreductase, encoded by NDI1.
- H+ + nicotinate + PRPP → diphosphate + nicotinic acid D-ribonucleotide in the mitochondrion. NAPRtase, encoded by NPT1.
- ATP + H+ + NMN → diphosphate + NAD in the nucleus. nicotinamide-nucleotide adenylyltransferase, encoded by NMA2.
- ATP + H+ + NMN → diphosphate + NAD in the nucleus. nicotinamide-nucleotide adenylyltransferase, encoded by NMA1.
- 2 H+ + PRPP + quinolinate → CO2 + diphosphate + nicotinic acid D-ribonucleotide in the mitochondrion. nicotinate-nucleotide diphosphorylase (carboxylating), encoded by BNA6.
- H2O + ADP → H+ + phosphate + AMP in the cytoplasm. nucleoside diphosphatase, encoded by YND1.
- H2O + GDP → H+ + phosphate + GMP in the cytoplasm. nucleoside diphosphatase, encoded by YND1.
- UDP + H2O → H+ + phosphate + UMP in the cytoplasm. nucleoside diphosphatase, encoded by YND1.
- H2O + UDP → H+ + phosphate + UMP in the Golgi. nucleoside diphosphatase, encoded by GDA1.
- ATP + GDP → ADP + GTP in the cytoplasm. nucleoside diphosphate kinase, encoded by YNK1.
- H2O + GTP → H+ + phosphate + GDP in the cytoplasm. nucleoside triphosphatase, encoded by FUN12.
- H2O + GTP → H+ + phosphate + GDP in the cytoplasm. nucleoside triphosphatase, encoded by DNM1.
- H2O + GTP → H+ + phosphate + GDP in the cytoplasm. nucleoside triphosphatase, encoded by YND1.
- GDP + H2O → H+ + phosphate + GMP in the Golgi. nucleoside-diphosphatase (GDP), Golgi, encoded by GDA1.
- UDP + ATP → ADP + UTP in the cytoplasm. nucleoside-diphosphate kinase (ATP:UDP), encoded by YNK1.
- ATP + L-phenylalanine + tRNA(Phe) → AMP + diphosphate + Phe-tRNA(Phe) in the mitochondrion. phenylalanyl-tRNA synthetase, encoded by MSF1.
- 2 5-aminolevulinate → H+ + 2 H2O + porphobilinogen in the cytoplasm. porphobilinogen synthase, encoded by HEM2.
- H2O + 4 porphobilinogen → 4 ammonium + preuroporphyrinogen in the cytoplasm. hydroxymethylbilane synthase, encoded by HEM3.
- preuroporphyrinogen → H2O + uroporphyrinogen III in the cytoplasm. uroporphyrinogen-III synthase, encoded by HEM4.
- 4 H+ + uroporphyrinogen III → 4 CO2 + coproporphyrinogen III in the cytoplasm. uroporphyrinogen decarboxylase (uroporphyrinogen III), encoded by HEM12.
- 2 H+ + oxygen + coproporphyrinogen III → 2 H2O + 2 CO2 + protoporphyrinogen in the cytoplasm. coproporphyrinogen oxidase (O2 required), encoded by HEM13.
- FAD + L-proline → 1-pyrroline-5-carboxylate + FADH2 in the mitochondrion. proline oxidase (NAD), encoded by PUT1.
- 3 oxygen + 2 protoporphyrinogen → 6 H2O + 2 protoporphyrin in the mitochondrion. protoporphyrinogen oxidase, encoded by HEM14.
- iron(2+) + protoporphyrin → 2 H+ + ferroheme b in the mitochondrion. ferrochelatase, encoded by HEM15.
- H2O + ferroheme b + farnesyl diphosphate → diphosphate + heme o in the mitochondrion. Heme O synthase, encoded by COX10.
- NADH + oxygen + heme o → H2O + NAD + heme a in the mitochondrion. heme O monooxygenase, encoded by COX15.
- NADH + oxygen + heme o → H2O + NAD + heme a in the mitochondrion. heme O monooxygenase, encoded by ARH1 and YAH1.
- ferroheme b + Apocytochrome c → Cytochrome c in the mitochondrion. Cytochrome c apocytochrome-c-lyase, encoded by CYC3.
- Cytochrome c → ferroheme b + Apocytochrome c in the mitochondrion. Cytochrome c apocytochrome-c-lyase, encoded by CYC3.
- ferroheme b + Apocytochrome c → Cytochrome c in the mitochondrion. Cytochrome c apocytochrome-c-lyase, encoded by CYT2.
- Cytochrome c → ferroheme b + Apocytochrome c in the mitochondrion. Cytochrome c apocytochrome-c-lyase, encoded by CYT2.
- phosphate + nicotinamide ribose → H+ + nicotinamide + alpha-D-ribose 1-phosphate(2-) in the cytoplasm. purine-nucleoside phosphorylase, encoded by URH1 and MEU1 and PNP1.
- ATP + riboflavin → H+ + ADP + FMN in the mitochondrion. riboflavin kinase, encoded by FMN1.
- H+ + ATP + FMN → diphosphate + FAD in the mitochondrion. FMN adenylyltransferase, encoded by FAD1.
- ADP + TRX1 → H2O + dADP + TRX1 disulphide in the nucleus. ribonucleotide reductase, encoded by RNR1.
- ADP + TRX1 → H2O + dADP + TRX1 disulphide in the nucleus. ribonucleotide reductase, encoded by RNR4.
- ADP + TRX1 → H2O + dADP + TRX1 disulphide in the nucleus. ribonucleotide reductase, encoded by RNR3.
- ADP + TRX1 → H2O + dADP + TRX1 disulphide in the nucleus. ribonucleotide reductase, encoded by RNR2.
- TRX1 + CDP → H2O + TRX1 disulphide + dCDP in the nucleus. ribonucleotide reductase, encoded by RNR1.
- TRX1 + CDP → H2O + TRX1 disulphide + dCDP in the nucleus. ribonucleotide reductase, encoded by RNR4.
- TRX1 + CDP → H2O + TRX1 disulphide + dCDP in the nucleus. ribonucleotide reductase, encoded by RNR3.
- TRX1 + CDP → H2O + TRX1 disulphide + dCDP in the nucleus. ribonucleotide reductase, encoded by RNR2.
- TRX1 + GDP → H2O + TRX1 disulphide + dGDP in the nucleus. ribonucleotide reductase, encoded by RNR1.
- TRX1 + GDP → H2O + TRX1 disulphide + dGDP in the nucleus. ribonucleotide reductase, encoded by RNR4.
- TRX1 + GDP → H2O + TRX1 disulphide + dGDP in the nucleus. ribonucleotide reductase, encoded by RNR3.
- TRX1 + GDP → H2O + TRX1 disulphide + dGDP in the nucleus. ribonucleotide reductase, encoded by RNR2.
- ATP + nicotinamide ribose → H+ + ADP + NMN in the cytoplasm. ribosylnicotinamide kinase, encoded by NRK1.
- H+ + ATP + NMN → NAD + diphosphate in the cytoplasm. nicotinamide-nucleotide adenylyltransferase, encoded by POF1.
- H+ + ATP + NMN → NAD + diphosphate in the cytoplasm. nicotinamide-nucleotide adenylyltransferase, encoded by NMA1.
- H+ + oxygen + NADH + squalene → H2O + (S)-2,3-epoxysqualene + NAD in the endoplasmic reticulum. squalene epoxidase (NAD), encoded by ERG1.
- H+ + NADPH + oxygen + squalene → NADP(+) + H2O + (S)-2,3-epoxysqualene in the endoplasmic reticulum. squalene epoxidase (NADP), encoded by ERG1.
- H2O + sucrose → D-glucose + D-fructose in the extracellular. sucrose hydrolyzing enxyme, encoded by SUC2.
- 2 H2O + TDP → 2 phosphate + H+ + thiamine in the extracellular. thiamin diphosphatase, encoded by PHO3.
- H2O + TMP → phosphate + thiamine in the extracellular. thiamin phosphatase, encoded by PHO3.
- TRX1 + hydrogen peroxide → 2 H2O + TRX1 disulphide in the nucleus. thioredoxin, encoded by TRX2 and DOT5.
- TRX1 + hydrogen peroxide → 2 H2O + TRX1 disulphide in the nucleus. thioredoxin, encoded by DOT5 and TRX1.
- ATP + L-threonine + tRNA(Thr) → AMP + diphosphate + Thr-tRNA(Thr) in the mitochondrion. threonyl-tRNA synthetase, encoded by MST1.
- isopentenyl diphosphate + pentaprenyl diphosphate → diphosphate + hexaprenyl diphosphate in the mitochondrion. trans-pentaprenyltranstransferase, encoded by COQ1.
- ATP + L-tryptophan + tRNA(Trp) → AMP + diphosphate + Trp-tRNA(Trp) in the mitochondrion. tryptophanyl-tRNA synthetase, encoded by MSW1.
- ATP + L-tyrosine + tRNA(Tyr) → AMP + diphosphate + Tyr-tRNA(Tyr) in the mitochondrion. tyrosyl-tRNA synthetase, encoded by MSY1.
- ATP + UMP → ADP + UDP in the nucleus. UMP kinase, encoded by URA6.
- ATP + dUMP → ADP + dUDP in the nucleus. uridylate kinase (dUMP), encoded by URA6.
- H+ + NADPH + D-xylose → NADP(+) + xylitol in the cytoplasm. xylose reductase, encoded by GRE3.
- H2O + AMP → phosphate + adenosine in the cytoplasm. 5'-nucleotidase (AMP), no gene assigned.
- H2O + ATP + 5-formyltetrahydrofolic acid → H+ + phosphate + ADP + 10-formyl-THF in the cytoplasm. 5-formyltetrahydrofolate:10-formyltetrahydrofolate isomerase, encoded by FAU1.
- H2O + CO2 ⇌ H+ + bicarbonate in the mitochondrion. bicarbonate formation, no gene assigned.
- ATP + bicarbonate + L-threonine → H2O + diphosphate + TC-AMP in the mitochondrion. threonylcarbamoyladenylate synthase in mitochondrion, no gene assigned.
- H2O + CO2 ⇌ H+ + bicarbonate in the nucleus. bicarbonate formation, no gene assigned.
- H2O + CO2 → H+ + bicarbonate in the cytoplasm. bicarbonate formation, encoded by NCE103.
- H+ + bicarbonate → H2O + CO2 in the cytoplasm. bicarbonate formation, encoded by NCE103.
- H2O + CO2 ⇌ H+ + bicarbonate in the extracellular. bicarbonate formation, no gene assigned.
- H2O + CMP → cytosine + ribose-5-phosphate in the cytoplasm. CMP nucleosidase, no gene assigned.
- H+ + H2O + cytosine → ammonium + uracil in the cytoplasm. cytosine deaminase, encoded by FCY1.
- CMP + ATP → ADP + CDP in the cytoplasm. cytidylate kinase (CMP), no gene assigned.
- H+ + H2O + ATP → ammonium + ITP in the cytoplasm. ATP deamination, no gene assigned.
- H2O + ITP → H+ + phosphate + IDP in the cytoplasm. nucleoside triphosphatase, encoded by YND1.
- H2O + IDP → H+ + phosphate + IMP in the cytoplasm. nucleoside diphosphatase, encoded by YND1.
- ATP + IDP → ADP + ITP in the cytoplasm. nucleoside diphosphate kinase, encoded by YNK1.
- H+ + H2O + ADP → ammonium + IDP in the cytoplasm. ADP deamination, no gene assigned.
- H+ + phosphatidyl-L-serine (1-16:0, 2-16:1) → CO2 + phosphatidylethanolamine (1-16:0, 2-16:1) in the mitochondrial membrane. PS decarboxylase (1-16:0, 2-16:1), mitochondrial membrane, encoded by PSD1.
- H+ + phosphatidyl-L-serine (1-16:1, 2-16:1) → CO2 + phosphatidylethanolamine (1-16:1, 2-16:1) in the mitochondrial membrane. PS decarboxylase (1-16:1, 2-16:1), mitochondrial membrane, encoded by PSD1.
- H+ + phosphatidyl-L-serine (1-18:0, 2-16:1) → CO2 + phosphatidylethanolamine (1-18:0, 2-16:1) in the mitochondrial membrane. PS decarboxylase (1-18:0, 2-16:1), mitochondrial membrane, encoded by PSD1.
- H+ + phosphatidyl-L-serine (1-18:1, 2-16:1) → CO2 + phosphatidylethanolamine (1-18:1, 2-16:1) in the mitochondrial membrane. PS decarboxylase (1-18:1, 2-16:1), mitochondrial membrane, encoded by PSD1.
- H+ + phosphatidyl-L-serine (1-16:0, 2-18:1) → CO2 + phosphatidylethanolamine (1-16:0, 2-18:1) in the mitochondrial membrane. PS decarboxylase (1-16:0, 2-18:1), mitochondrial membrane, encoded by PSD1.
- H+ + phosphatidyl-L-serine (1-16:1, 2-18:1) → CO2 + phosphatidylethanolamine (1-16:1, 2-18:1) in the mitochondrial membrane. PS decarboxylase (1-16:1, 2-18:1), mitochondrial membrane, encoded by PSD1.
- H+ + phosphatidyl-L-serine (1-18:0, 2-18:1) → CO2 + phosphatidylethanolamine (1-18:0, 2-18:1) in the mitochondrial membrane. PS decarboxylase (1-18:0, 2-18:1), mitochondrial membrane, encoded by PSD1.